# Cardiolipin Biosynthesis CL(20:5(5Z,8Z,11Z,14Z,17Z)/20:3(11Z,14Z,17Z)/20:3(11Z,14Z,17Z)/18:2(9Z,12Z)) (SMP0249074)

Organism: Homo sapiens
Category: Metabolite Pathway / Metabolic

## Summary
Cardiolipin (CL) is an important component of the inner mitochondrial membrane where it constitutes about 20% of the total lipid composition. It is essential for the optimal function of numerous enzymes that are involved in mitochondrial energy metabolism (Wikipedia). Cardiolipin biosynthesis occurs mainly in the mitochondria, but there also exists an alternative synthesis route for CDP-diacylglycerol that takes place in the endoplasmic reticulum. This second route may supplement this pathway. All membrane-localized enzymes are coloured dark green in the image. First, dihydroxyacetone phosphate (or glycerone phosphate) from glycolysis is used by the cytosolic enzyme glycerol-3-phosphate dehydrogenase [NAD(+)] to synthesize sn-glycerol 3-phosphate. Second, the mitochondrial outer membrane enzyme glycerol-3-phosphate acyltransferase esterifies an acyl-group to the sn-1 position of sn-glycerol 3-phosphate to form 1-acyl-sn-glycerol 3-phosphate (lysophosphatidic acid or LPA). Third, the enzyme 1-acyl-sn-glycerol-3-phosphate acyltransferase converts LPA into phosphatidic acid (PA or 1,2-diacyl-sn-glycerol 3-phosphate) by esterifying an acyl-group to the sn-2 position of the glycerol backbone. PA is then transferred to the inner mitochondrial membrane to continue cardiolipin synthesis. Fourth, magnesium-dependent phosphatidate cytidylyltransferase catalyzes the conversion of PA into CDP-diacylglycerol. Fifth, CDP-diacylglycerol--glycerol-3-phosphate 3-phosphatidyltransferase synthesizes phosphatidylglycerophosphate (PGP). Sixth, phosphatidylglycerophosphatase and protein-tyrosine phosphatase dephosphorylates PGP to form phosphatidylglycerol (PG). Last, cardiolipin synthase catalyzes the synthesis of cardiolipin by transferring a phosphatidyl group from a second CDP-diacylglycerol to PG. It requires a divalent metal cation cofactor.

## Reactions among these elements
1. Dihydroxyacetone phosphate + NADH => Glycerol 3-phosphate + NAD; catalyst: Glycerol-3-phosphate dehydrogenase [NAD(+)], cytoplasmic (GPD1)
2. Eicosapentaenoyl-CoA + Glycerol 3-phosphate => Coenzyme A + LysoPA(20:5(5Z,8Z,11Z,14Z,17Z)/0:0); catalyst: Glycerol-3-phosphate acyltransferase (GPAM)

## Proteins
Glycerol-3-phosphate dehydrogenase [NAD(+)], cytoplasmic (GPD1, P21695); 1-Acyl-sn-glycerol-3-phosphate acyltransferase epsilon (AGPAT5, Q9NUQ2); Phosphatidate cytidylyltransferase 2 (CDS2, O95674); CDP-diacylglycerol--glycerol-3-phosphate 3-phosphatidyltransferase, mitochondrial (PGS1, Q32NB8); Phosphatidylglycerophosphatase and protein-tyrosine phosphatase 1 (PTPMT1, Q8WUK0); Cardiolipin synthase (CRLS1, Q9UJA2); Glycerol-3-phosphate acyltransferase

## Genes in the diagram
GPAM

## Metabolites
Coenzyme A; Cytidine monophosphate; Cytidine triphosphate; Dihydroxyacetone phosphate; Eicosapentaenoyl-CoA; Eicosatrienoyl-CoA; Glycerol 3-phosphate; Hydrogen Ion; LysoPA(20:5(5Z,8Z,11Z,14Z,17Z)/0:0); NAD; NADH; PG(16:0/16:0); Phosphate; Pyrophosphate; Water

## References
PMID 16678169, PMID 21173190, PMID 22409430, PMID 18238778, PMID 16460752, PMID 24549054, PMID 7772607, PMID 14702039, PMID 17974005